AGORA2 Salmonella enterica subsp enterica serovar Typhimurium str STm12: Lipopolysaccharide biosynthesis
Organism: Salmonella enterica subsp enterica serovar Typhimurium str STm12
30 reactions and 33 genes.

- D-Arabinose 5-phosphate + H2O + Phosphoenolpyruvate <=> 3-Deoxy-D-manno-octulosonate 8-phosphate + phosphate in the cytosol. 3-deoxy-D-manno-octulosonic-acid 8-phosphate synthease, reversible (EC 2.5.1.55), encoded by B580_RS39935.
- H2O + 3-Deoxy-D-manno-octulosonate 8-phosphate => 3-Deoxy-D-manno-2-octulosonate + phosphate in the cytosol. 3-deoxy-manno-octulosonate-8-phosphatase (EC 3.1.3.45), encoded by WP_000030034.1 or B580_RS50130.
- CTP + 3-Deoxy-D-manno-2-octulosonate => CMP-3-deoxy-D-manno-octulosonate + Diphosphate in the cytosol. 3-deoxy-manno-octulosonate cytidylyltransferase (EC 2.7.7.38), encoded by (B580_RS46805 or WP_000011576.1) or (WP_000922422.1 or B580_RS42335).
- CMP-3-deoxy-D-manno-octulosonate + KDO-lipid IV(A) <=> CMP + H+ + KDO(2)-lipid IV(A) in the cytosol. 3-deoxy-D-manno-octulosonic acid transferase (EC 2.4.99.13), no gene assigned.
- Dodecanoyl-ACP (n-C12:0ACP) + KDO(2)-lipid IV(A) => acyl carrier protein + KDO(2)-lipid IV(A) with laurate in the cytosol. Endotoxin Synthesis (lauroyl transferase) (EC 2.3.1.-), encoded by WP_000163973.1 or B580_RS29200 or B580_RS50740 or B580_RS48555.
- KDO(2)-lipid IV(A) with laurate + Myristoyl-ACP (n-C14:0ACP) => acyl carrier protein + KDO(2)-lipid (A) in the cytosol. Endotoxin Synthesis (myristoyl transferase) (EC 2.3.1.-), encoded by WP_001738321.1.
- ADP-L-glycero-D-manno-heptose + KDO(2)-lipid (A) => ADP + H+ + heptosyl-kdo2-lipidA in the cytosol. heptosyltransferase I (LPS core synthesis) (EC 2.4.1.-), encoded by B580_RS45075.
- ADP-L-glycero-D-manno-heptose + heptosyl-kdo2-lipidA => ADP + H+ + heptosyl-heptosyl-kdo2-lipidA in the cytosol. heptosyltransferase II (LPS core synthesis) (EC 2.4.1.-), encoded by B580_RS45070.
- ATP + heptosyl-heptosyl-kdo2-lipidA => ADP + H+ + phospho-heptosyl-heptosyl-kdo2-lipidA in the cytosol. LPS heptose kinase I (LPS core synthesis) (EC 2.7.1.166), encoded by B580_RS45120.
- ADP-L-glycero-D-manno-heptose + phospho-heptosyl-heptosyl-kdo2-lipidA => ADP + H+ + heptosyl-phospho-heptosyl-heptosyl-kdo2-lipidA in the cytosol. heptosyltransferase III (LPS core synthesis) (EC 2.4.1.-), encoded by B580_RS45130.
- ATP + heptosyl-phospho-heptosyl-heptosyl-kdo2-lipidA => ADP + H+ + phospho-heptosyl-phospho-heptosyl-heptosyl-kdo2-lipidA in the cytosol. LPS heptose kinase II (LPS core synthesis) (EC 2.7.1.167), encoded by B580_RS45095.
- CMP-3-deoxy-D-manno-octulosonate + phospho-heptosyl-phospho-heptosyl-heptosyl-kdo2-lipidA => CMP + H+ + kdo-phospho-heptosyl-phospho-heptosyl-heptosyl-kdo2-lipidA in the cytosol. 3-deoxy-D-manno-octulosonic acid transferase III (LPS core biosynthesis) (EC 2.4.99.12), encoded by B580_RS45090.
- dTDP-L-rhamnose + kdo-phospho-heptosyl-phospho-heptosyl-heptosyl-kdo2-lipidA => dTDP + H+ + inner core oligosaccharide lipid A (E coli) in the cytosol. rhamnosyltransferase I (LPS core biosynthesis) (EC 2.4.1.-), no gene assigned.
- inner core oligosaccharide lipid A (E coli) + UDPglucose => glucosyl-inner core oligosaccharide lipid A + H+ + UDP in the cytosol. glucosyltransferase I (LPS core synthesis) (EC 2.4.1.-), encoded by B580_RS45125.
- glucosyl-inner core oligosaccharide lipid A + UDPglucose => galactosyl-glucosyl-inner core oligosaccharide lipid A + H+ + UDP in the cytosol. galactosyltransferase I (LPS core synthesis) (EC 2.4.1.-), encoded by B580_RS45110.
- galactosyl-glucosyl-inner core oligosaccharide lipid A + UDPglucose => glucosyl-galactosyl-glucosyl-inner core oligosaccharide lipid A + H+ + UDP in the cytosol. glucosyltransferase II (LPS core synthesis) (EC 2.4.1.-), no gene assigned.
- glucosyl-galactosyl-glucosyl-inner core oligosaccharide lipid A + UDPglucose => glucosyl-glucosyl-galactosyl-glucosyl-inner core oligosaccharide lipid A + H+ + UDP in the cytosol. glucosyltransferase III (LPS core synthesis) (EC 2.4.1.-), no gene assigned.
- ADP-L-glycero-D-manno-heptose + glucosyl-glucosyl-galactosyl-glucosyl-inner core oligosaccharide lipid A => ADP + core oligosaccharide lipid A + H+ in the cytosol. heptosyltransferase IV (LPS core synthesis) (EC 2.4.1.56), encoded by B580_RS45085.
- CMP-3-deoxy-D-manno-octulosonate + 2,3,23-Tetrakis(beta-hydroxymyristoyl)-D-glucosaminyl-1,6-beta-D-glucosamine 1,4-bisphosphate => CMP + H+ + KDO-lipid IV(A) in the cytosol. 3-deoxy-D-manno-octulosonic acid transferase (EC 2.4.99.12), no gene assigned.
- Sedoheptulose 7-phosphate <=> D-Glycero-D-manno-heptose 7-phosphate in the cytosol. sedoheptulose 7-phosphate isomerase (reversible) (EC 5.3.1.-), no gene assigned.
- ATP + D-Glycero-D-manno-heptose 7-phosphate => ADP + D-Glycero-D-manno-heptose 1,7-bisphosphate + H+ in the cytosol. D-glycero-D-manno-heptose 7-phosphate kinase (EC 2.7.1.167, 2.7.7.70), no gene assigned.
- D-Glycero-D-manno-heptose 1,7-bisphosphate + H2O => D-Glycero-D-manno-heptose 1-phosphate + phosphate in the cytosol. D-glycero-D-manno-heptose 1,7-bisphosphate phosphatase (EC 3.1.3.82, 3.1.3.83), encoded by B580_RS42465.
- ATP + D-Glycero-D-manno-heptose 1-phosphate + H+ => ADP-D-glycero-D-manno-heptose + Diphosphate in the cytosol. D-glycero-D-manno-hepose 1-phosphate adenyltransferase (EC 2.7.1.167, 2.7.7.70), no gene assigned.
- ADP-D-glycero-D-manno-heptose => ADP-L-glycero-D-manno-heptose in the cytosol. ADP-D-glycero-D-manno-heptose epimerase (EC 5.1.3.20), encoded by B580_RS45065 or WP_000525751.1.
- dTDP-4-dehydro-6-deoxy-L-mannose(2-) + H+ + NADPH <=> dTDP-L-rhamnose + NADP+ in the cytosol. dTDP-4-dehydrorhamnose reductase, reversible (EC 1.1.1.133), encoded by B580_RS31395 or B580_RS31395.
- H2O + UDP-3-O-(3-hydroxytetradecanoyl)-N-acetylglucosamine => Acetate + UDP-3-O-(3-hydroxytetradecanoyl)-D-glucosamine in the cytosol. UDP-3-O-acetylglucosamine deacetylase (EC 3.5.1.108), encoded by B580_RS41900 or WP_000595487.1.
- (R)-3-Hydroxytetradecanoyl-[acyl-carrier protein] + UDP-3-O-(3-hydroxytetradecanoyl)-D-glucosamine => acyl carrier protein + H+ + UDP-2,3-bis(3-hydroxytetradecanoyl)glucosamine in the cytosol. UDP-3-O-(3-hydroxymyristoyl)glucosamine acyltransferase (EC 2.3.1.191), encoded by B580_RS42355.
- 2,3-Bis(3-hydroxytetradecanoyl)-beta-D-glucosaminyl 1-phosphate + UDP-2,3-bis(3-hydroxytetradecanoyl)glucosamine => H+ + Lipid A Disaccharide + UDP in the cytosol. Lipid A disaccaride synthase (EC 2.4.1.182), encoded by WP_000741212.1 or B580_RS42370.
- ATP + Lipid A Disaccharide => ADP + H+ + 2,3,23-Tetrakis(beta-hydroxymyristoyl)-D-glucosaminyl-1,6-beta-D-glucosamine 1,4-bisphosphate in the cytosol. Tetraacyldisaccharide 4kinase (EC 2.7.1.130), encoded by WP_000561681.1 or B580_RS46790.
- H2O + UDP-2,3-bis(3-hydroxytetradecanoyl)glucosamine => 2 H+ + 2,3-Bis(3-hydroxytetradecanoyl)-beta-D-glucosaminyl 1-phosphate + UMP in the cytosol. UDP-sugar hydrolase (EC 3.6.1.45), encoded by B580_RS33035.